28118.6 (emmamglass/Bacterial_Pathogens_GENRE_Database): One carbon pool by folate
Organism: Odoribacter splanchnicus
17 reactions and 11 genes.
The model file names no subsystems; reactions are grouped by the subsystem or pathway that their identifiers have in BiGG, VMH, KEGG or MetaCyc, so a group may be only a fragment of its pathway.
Gene identifiers with a prefix, such as osp:Odosp_2124, appear to be sequence matches in KEGG and can belong to other species.

reaction | equation | compartment | EC | gene rule | PMID
5-Formyltetrahydrofolate Cyclo-Ligase | ATP + 5-Formyltetrahydrofolate -> 5-10-Methenyltetrahydrofolate + ADP + Phosphate | cytosol | 6.3.3.2 | osp:Odosp_2124 or lpil:LIP_0154 | -
Methenyltetrahydrofolate Cyclohydrolase | H+ + 10-Formyltetrahydrofolate <-> H2O + 5-10-Methenyltetrahydrofolate | cytosol | 3.5.4.9 | osp:Odosp_3394 | -
Methylenetetrahydrofolate Dehydrogenase (Nadp+) | NADPH + 5-10-Methenyltetrahydrofolate <-> NADP + 5-10-Methylenetetrahydrofolate | cytosol | 1.5.1.5 | osp:Odosp_3394 | -
5-Methyltetrahydrofolate:Nad+ Oxidoreductase | NADH + H+ + 5-10-Methylenetetrahydrofolate <-> 5-Methyltetrahydrofolate + NAD | cytosol | 1.5.1.20 | osp:Odosp_3415 | -
5,10-methylenetetrahydrofolate reductase (FADH)-(NADP) | NADPH + H+ + 5-10-Methylenetetrahydrofolate <-> NADP + 5-Methyltetrahydrofolate | cytosol | 1.5.1.20 | osp:Odosp_3415 | -
5-Formiminotetrahydrofolate ammonia-lyase (cyclizing) | 5-Formiminotetrahydrofolate + 2 H+ <-> NH3 + 5-10-Methenyltetrahydrofolate | cytosol | 4.3.1.4 | osp:Odosp_0734 | -
N2-Formyl-N1-(5-phospho-D-ribosyl)glycinamide formyltransferase | 2 H+ + Tetrahydrofolate + N-Formyl-GAR <-> H2O + 5-10-Methenyltetrahydrofolate + GAR | cytosol | 2.1.2.2 | osp:Odosp_2972 | -
RXN-6321 | H+ + 5-Formyltetrahydrofolate -> H2O + 5-10-Methenyltetrahydrofolate | cytosol | 2.1.2.10 | osp:Odosp_1791 | -
5-Formyltetrahydrofolate:L-glutamate N-formiminotransferase | L-Glutamate + 5-Formyltetrahydrofolate -> N-Formyl-L-glutamate + H+ + Tetrahydrofolate | cytosol | 2.1.2.5 | osp:Odosp_0734 | -
10-Formyltetrahydrofolate:L-methionyl-tRNA N-formyltransferase | 10-Formyltetrahydrofolate + L-Methionyl-tRNA <-> Tetrahydrofolate + N-Formylmethionyl-tRNA + H+ | cytosol | 2.1.2.9 | osp:Odosp_0310 or exm:U719_10860 | -
5,6,7,8-Tetrahydrofolate:Nadp+ Oxidoreductase | Folate + 2 NADPH + 2 H+ <-> 2 NADP + Tetrahydrofolate | cytosol | 1.5.1.3 | osp:Odosp_3542 | -
5,6,7,8-tetrahydrofolate:NADP+ oxidoreductase | NADP + Tetrahydrofolate <-> NADPH + H+ + Dihydrofolate | cytosol | 1.5.1.3 | osp:Odosp_3542 | -
Dihydrofolate:NAD+ oxidoreductase | NAD + Dihydrofolate <-> NADH + H+ + Folate | cytosol | 1.5.1.3 | osp:Odosp_3542 | -
5,6,7,8-Tetrahydrofolate:NAD+ oxidoreductase | 2 NAD + Tetrahydrofolate <-> 2 NADH + 2 H+ + Folate | cytosol | 1.5.1.3 | osp:Odosp_3542 | -
Dihydrofolate:NADP+ oxidoreductase | NADP + Dihydrofolate <-> NADPH + H+ + Folate | cytosol | 1.5.1.3 | osp:Odosp_3542 | -
5,6,7,8-Tetrahydrofolate:NAD+ oxidoreductase | NADH + H+ + Dihydrofolate <-> NAD + Tetrahydrofolate | cytosol | 1.5.1.3 | osp:Odosp_3542 | -
Formate--Tetrahydrofolate Ligase | ATP + Formate + Tetrahydrofolate <-> ADP + Phosphate + 10-Formyltetrahydrofolate | cytosol | 6.3.4.3 | osp:Odosp_0757 | -